Lactobacillus plantarum strain DietG20.2.2_EE (Tjmoutinho/Lactobacillus), a genome-scale metabolic model of Lactiplantibacillus plantarum: subsystems with one or two reactions
The model file names no subsystems; reactions are grouped by the subsystem or pathway that their identifiers have in BiGG, VMH, KEGG or MetaCyc, so a group may be only a fragment of its pathway.

- H2O + Isochorismate -> Pyruvate + 2,3-Dihydroxy-2,3-dihydrobenzoate in the cytosol. Isochorismate pyruvate-hydrolase (EC 3.3.2.1), encoded by 1590_._615_._peg_._379.
Subsystem: Biosynthesis of siderophore group nonribosomal peptides

- H2O + NAD + trans-2-Methyl-5-isopropylhexa-2,5-dienal <-> NADH + 2 H+ + trans-2-Methyl-5-isopropylhexa-2,5-dienoic acid in the cytosol. trans-2-Methyl-5-isopropylhexa-2,5-dienal dehydrogenase (EC 1.2.1.-), encoded by 1590_._615_._peg_._1150.
- H2O + NAD + cis-2-Methyl-5-isopropylhexa-2,5-dienal <-> NADH + 2 H+ + cis-2-Methyl-5-isopropylhexa-2,5-dienoic acid in the cytosol. cis-2-Methyl-5-isopropylhexa-2,5-dienal dehydrogenase (EC 1.2.1.-), encoded by 1590_._615_._peg_._1150.
Subsystem: Limonene and pinene degradation

- S-Ribosylhomocysteine -> Homocysteine + 4-5-dihydroxy-2-3-pentanedione in the cytosol. S-ribosylhomocysteine lyase (EC 4.4.1.21), encoded by 1590_._615_._peg_._2731.
Subsystem: S-adenosyl-L-methionine cycle I

- H2O + H+ + Guanosine <-> NH3 + Xanthosine in the cytosol. Guanosine aminohydrolase (EC 3.5.4.15), encoded by 1590_._615_._peg_._1134.
Subsystem: superpathway of purines degradation in plants

- Putrescine + Spermidine <-> 1,3-Propanediamine + Homospermidine in the cytosol. Spermidine:putrescine 4-aminobutyltransferase (propane-1,3-diamine-forming) (EC 2.5.1.44, 2.5.1.45), encoded by 1590_._615_._peg_._2897.
Subsystem: homospermidine biosynthesis

- H2O + PPi -> 2 Phosphate + H+ in the cytosol. diphosphate phosphohydrolase (EC 3.6.1.1), encoded by 1590_._615_._peg_._216.
Subsystem: (aminomethyl)phosphonate degradation

- 2 Putrescine <-> NH3 + Homospermidine in the cytosol. Putrescine:putrescine 4-aminobutyltransferase (ammonia-forming) (EC 2.5.1.44), encoded by 1590_._615_._peg_._2897.
Subsystem: Tropane, piperidine and pyridine alkaloid biosynthesis

- D-Mucic acid -> H2O + 5-Dehydro-4-deoxy-D-glucarate in the cytosol. galactarate hydro-lyase (5-dehydro-4-deoxy-D-glucarate-forming) (EC 4.2.1.42), encoded by 1590_._615_._peg_._1206 or 1590_._615_._peg_._1215 or 1590_._615_._peg_._1219.
- Phosphate + H+ + GDP-L-galactose <-> GDP + L-Galactose 1-phosphate in the cytosol. rxn07493 (EC 2.7.7.-, 2.7.7.69), encoded by 1590_._615_._peg_._185.
Subsystem: Ascorbate and aldarate metabolism

- NAD + 2-Deoxy-D-gluconate <-> NADH + H+ + 3-Dehydro-2-deoxy-D-gluconate in the cytosol. 2-deoxy-D-gluconate 3-dehydrogenase (EC 1.1.1.125), encoded by 1590_._615_._peg_._2585.
Subsystem: 2-deoxy-D-glucose 6-phosphate degradation

- H2O + Inositol 1-phosphate -> Phosphate + L-Inositol in the cytosol. 1D-myo-Inositol 1-phosphate phosphohydrolase (EC 3.1.3.25), encoded by 1590_._615_._peg_._1745.
- H2O + Inositol 4-phosphate -> Phosphate + L-Inositol in the cytosol. 1D-myo-Inositol 4-phosphate phosphohydrolase (EC 3.1.3.25), encoded by 1590_._615_._peg_._1745.
Subsystem: Inositol phosphate metabolism

- H2O + NAD + beta-Alanopine <-> NADH + Pyruvate + H+ + beta-Alanine in the cytosol. N-(D-1-carboxyethyl)-beta-alanine:NAD+ oxidoreductase (beta-alanine-forming) (EC 1.5.1.26), encoded by 1590_._615_._peg_._189.
Subsystem: pyruvate fermentation to opines

- H2O + 2 H+ + Citrulline <-> CO2 + NH3 + Ornithine in the cytosol. L-Citrulline N5-carbamoyldihydrolase (EC 3.5.1.20), encoded by 1590_._615_._peg_._1151 or 1590_._615_._peg_._1513 or 1590_._615_._peg_._2473 or 1590_._615_._peg_._2619.
Subsystem: L-proline biosynthesis II (from arginine)

- UDP-N-acetyl-D-mannosamine + Undecaprenyl diphospho N-acetyl-glucosamine <-> UDP + N-Acetyl-beta-D-mannosaminyl-1,4-N-acetyl-D- glucosaminyldiphosphoundecaprenol in the cytosol. UDP-N-acetyl-D-mannosamine:N-acetyl-beta-D-glucosaminyldiphosphoundecaprenol beta-1,4-N-acetylmannosaminyltransferase (EC 2.4.1.187), encoded by 1590_._615_._peg_._2875.
Subsystem: poly(ribitol phosphate) wall teichoic acid biosynthesis I (B. subtilis)

- 2 Sucrose <-> D-Glucose + 1F-beta-D-Fructosylsucrose in the cytosol. sucrose:sucrose 1'-beta-D-fructosyltransferase (EC 2.4.1.99), encoded by 1590_._615_._peg_._2874 or 1590_._615_._peg_._3014.
Subsystem: fructan biosynthesis

- Glycerol [cytosol] <-> Glycerol [extracellular]. glycerol transport in/out via diffusion reversible, encoded by 1590_._615_._peg_._1231 or 1590_._615_._peg_._1422 or 1590_._615_._peg_._1476 or 1590_._615_._peg_._1779 or 1590_._615_._peg_._2526.
Subsystem: glycerol degradation I

- ATP + Dephospho-CoA <-> Adenine + 2'-(5''-triphosphoribosyl)-3'-dephospho-CoA in the cytosol. ATP:3'-dephospho-CoA 5-triphosphoribosyltransferase (EC 2.4.2.52, 2.7.8.25), encoded by 1590_._615_._peg_._2316.
Subsystem: citrate lyase activation

- L-Arginine + Glyceraldehyde3-phosphate <-> Phosphate + H+ + L-N2-(2-Carboxyethyl)arginine in the cytosol. rxn03762 (EC 2.5.1.66), encoded by 1590_._615_._peg_._1676 or 1590_._615_._peg_._1677 or 1590_._615_._peg_._2304.
Subsystem: Clavulanic acid biosynthesis

- H2O + Acetyl-CoA + Acetoacetyl-CoA -> CoA + H+ + HMG-CoA in the cytosol. acetyl-CoA:acetoacetyl-CoA C-acetyltransferase (thioester-hydrolysing, carboxymethyl-forming) (EC 2.3.3.10, 4.1.3.5), encoded by 1590_._615_._peg_._8.
Subsystem: Synthesis and degradation of ketone bodies

- 2 GSH + 15(S)-HPETE <-> H2O + Oxidized glutathione + 15(S)-HETE in the cytosol. Glutathione: 15-HPETE oxidoreductase (EC 1.11.1.9), encoded by 1590_._615_._peg_._1376.
- 2 GSH + 5(S)-HPETE <-> H2O + Oxidized glutathione + 5-HETE in the cytosol. Glutathione: 5-HPETE oxidoreductase (EC 1.11.1.9), encoded by 1590_._615_._peg_._1376.
Subsystem: Arachidonic acid metabolism

- CMP + 2 H+ + Plasmenylethanolamine <-> CDPethanolamine + 1-Alkenyl-2-acylglycerol in the cytosol. rxn07261 (EC 2.7.8.1), encoded by 1590_._615_._peg_._1097.
- CDPethanolamine + 1-Alkyl-2-acylglycerol <-> CMP + 2 H+ + 1-Alkyl-2-acylglycerophosphoethanolamine in the cytosol. CDPethanolamine:1-alkyl-2-acylglycerol ethanolaminephosphotransferase (EC 2.7.8.1), encoded by 1590_._615_._peg_._1097.
Subsystem: Ether lipid metabolism

- ATP + Lipoate <-> PPi + Lipoyl-AMP in the cytosol. ATP:lipoate adenylyltransferase (EC 2.7.7.63), encoded by 1590_._615_._peg_._2904 or 1590_._615_._peg_._2978.
Subsystem: Lipoic acid metabolism

- UDP-galactose + Undecaprenylphosphate <-> UMP + alpha-D-Galactosyl-diphosphoundecaprenol in the cytosol. UDP galactose:undecaprenyl-phosphate galactose phosphotransferase (EC 2.7.8.6), encoded by 1590_._615_._peg_._1041 or 1590_._615_._peg_._1210 or 1590_._615_._peg_._792.
Subsystem: succinoglycan biosynthesis

- H2O + NAD + 1-Hydroxy-2-naphthaldehyde <-> NADH + 2 H+ + 1-Hydroxy-2-naphthoate in the cytosol. rxn03921 (EC 1.2.1.-), encoded by 1590_._615_._peg_._1150.
- H2O + NAD + o-Formylbenzoic acid <-> NADH + 2 H+ + Phthalate in the cytosol. 2-formylbenzoate:NAD+ oxidoreductase (EC 1.2.1.78), encoded by 1590_._615_._peg_._1150.
Subsystem: Polycyclic aromatic hydrocarbon degradation

- NAD + trans-3-Chloro-2-propene-1-ol <-> NADH + H+ + 3-Chloroallyl aldehyde in the cytosol. trans-3-Chloro-2-propene-1-ol:NAD+ oxidoreductase (EC 1.1.1.1), encoded by 1590_._615_._peg_._1281 or 1590_._615_._peg_._1592 or 1590_._615_._peg_._1932 or 1590_._615_._peg_._2099 or 1590_._615_._peg_._374.
- NAD + cis-3-Chloro-2-propene-1-ol <-> NADH + H+ + cis-3-Chloroallyl aldehyde in the cytosol. cis-3-Chloro-2-propene-1-ol:NAD+ oxidoreductase (EC 1.1.1.1), encoded by 1590_._615_._peg_._1281 or 1590_._615_._peg_._1592 or 1590_._615_._peg_._1932 or 1590_._615_._peg_._2099 or 1590_._615_._peg_._374.
Subsystem: Chloroalkane and chloroalkene degradation

- S-Adenosyl-L-methionine + Apigenin <-> S-Adenosyl-homocysteine + H+ + Acacetin in the cytosol. S-Adenosyl-L-methionine:5,7,4'-trihydroxyflavone 4'-O-methyltransferase (EC 2.1.1.75), encoded by 1590_._615_._peg_._3194 or 1590_._615_._peg_._341.
Subsystem: Flavone and flavonol biosynthesis

- ACTN <-> (S)-Acetoin in the cytosol. (R)-Acetoin racemase (EC 5.1.2.4), encoded by 1590_._615_._peg_._411.
Subsystem: Butanoate metabolism

- Isopentenyldiphosphate + Farnesyldiphosphate -> PPi + H+ + trans,trans,cis-Geranylgeranyl diphosphate in the cytosol. Farnesyl diphosphate:Isopentenyl diphosphate farnesyl cistransferase (EC 2.5.1.-), encoded by 1590_._615_._peg_._25.
Subsystem: rubber biosynthesis

- H2O + NADP + Nitrite <-> NADPH + H+ + Nitrate in the cytosol. nitrite:NADP+ oxidoreductase (EC 1.7.1.2, 1.7.1.3), encoded by 1590_._615_._peg_._3280.
Subsystem: Nitrogen metabolism

- DMAPP + Leachianone G <-> PPi + H+ + Sophoraflavanone G in the cytosol. dimethylallyl-diphosphate:leachianone-G 2''-dimethylallyltransferase (EC 2.5.1.71), encoded by 1590_._615_._peg_._453.
Subsystem: sophoraflavanone G biosynthesis

- NAD + Galactitol 1-phosphate <-> NADH + L-Tagatose 6-phosphate in the cytosol. galactitol-1-phosphate:NAD+ oxidoreductase (EC 1.1.1.251), encoded by 1590_._615_._peg_._2628.
Subsystem: galactitol degradation

- Phosphoenolpyruvate + Glycerone <-> Pyruvate + Glycerone-phosphate in the cytosol. Phosphoenolpyruvate:glycerone phosphotransferase (EC 2.7.1.121), encoded by 1590_._615_._peg_._1423 or 1590_._615_._peg_._1423 or 1590_._615_._peg_._1424 or (1590_._615_._peg_._1425 or 1590_._615_._peg_._1426).
Subsystem: glycerol degradation V

- NAD + 1-Alcohol <-> NADH + H+ + RCHO in the cytosol. primary_alcohol:NAD+ oxidoreductase (EC 1.1.1.1, 1.1.1.71), encoded by 1590_._615_._peg_._1281 or 1590_._615_._peg_._1592 or 1590_._615_._peg_._1932 or 1590_._615_._peg_._2099 or 1590_._615_._peg_._374.
- 2 Acetyl-CoA -> CoA + Acetoacetyl-CoA in the cytosol. Acetyl-CoA:acetyl-CoA C-acetyltransferase (EC 2.3.1.9), no gene assigned.
Subsystem: Fatty Acid Degradation

- NAD + 6-Phospho-D-gluconate <-> NADH + CO2 + D-Ribulose5-phosphate in the cytosol. rxn11040 (EC 1.1.1.343, 1.1.1.44), encoded by 1590_._615_._peg_._547 or 1590_._615_._peg_._812.
Subsystem: heterolactic fermentation

- ADP [cytosol] + Phosphate [cytosol] + 4 H+ [extracellular] <-> H2O [cytosol] + ATP [cytosol] + 3 H+ [cytosol]. F(1)-ATPase (EC 3.6.3.14, 7.1.2.2), encoded by 1590_._615_._peg_._2305 and 1590_._615_._peg_._2306 and 1590_._615_._peg_._2307 and 1590_._615_._peg_._2308.
Subsystem: ATP biosynthesis

- L-Alanine <-> D-Alanine in the cytosol. alanine racemase (EC 5.1.1.1), encoded by 1590_._615_._peg_._1664 or 1590_._615_._peg_._532.
- ATP + 2 D-Alanine -> ADP + Phosphate + H+ + Ala-Ala in the cytosol. D-AlanineD-Alanine ligase (ADP-forming) (EC 6.3.2.4), no gene assigned.
Subsystem: D-Alanine metabolism

- L-Malate <-> H2O + Fumarate in the cytosol. (S)-malate hydro-lyase (fumarate-forming) (EC 4.2.1.2), encoded by 1590_._615_._peg_._2441.
Subsystem: Citrate cycle (TCA cycle)

- CTP + KDO -> PPi + H+ + CMP-KDO in the cytosol. CTP:3-deoxy-D-manno-octulosonate cytidylyltransferase (EC 2.7.7.38), encoded by 1590_._615_._peg_._26.
Subsystem: Lipopolysaccharide biosynthesis

- D-Lactate + Ubiquinone-8 -> Pyruvate + Ubiquinol-8 in the cytosol. D-lactate dehydrogenase (EC 1.1.-.-, 1.1.2.4, 1.1.5.-), encoded by 1590_._615_._peg_._18 or 1590_._615_._peg_._3084.
Subsystem: superpathway of methylglyoxal degradation

- NADH + H+ + Ubiquinone-8 -> NAD + Ubiquinol-8 in the cytosol. dihydronicotinamide adenine dinucleotide-coenzyme Q reductase (EC 1.6.5.2, 1.6.5.3, 1.6.5.9), encoded by 1590_._615_._peg_._1298.
Subsystem: aerobic respiration I (cytochrome c)

- H2O + 2'-Hydroxybiphenyl-2-sulfinate <-> Sulfite + 2-Biphenylol in the cytosol. 2'-hydroxybiphenyl-2-sulfinate sulfohydrolase (EC 3.13.1.3), encoded by 1590_._615_._peg_._1401 or 1590_._615_._peg_._1404 or 1590_._615_._peg_._1419.
Subsystem: dibenzothiophene desulfurization

- H2O + 3-Ketolactose <-> beta-D-Glucose + 3-Keto-beta-D-galactose in the cytosol. 3-Ketolactose galactohydrolase (EC 3.2.1.23), encoded by 1590_._615_._peg_._2555.
Subsystem: lactose degradation II

- Violaxanthin <-> Neoxanthin in the cytosol. violaxanthin-neoxanthin isomerase (epoxide-opening) (EC 5.3.99.9), encoded by 1590_._615_._peg_._2849 or 1590_._615_._peg_._3190.
- 9'-cis-Neoxanthin <-> 9-cis-Violaxanthin in the cytosol. violaxanthin-neoxanthin isomerase (epoxide-opening) (EC 5.3.99.9), encoded by 1590_._615_._peg_._2849 or 1590_._615_._peg_._3190.
Subsystem: Carotenoid biosynthesis

- (Z)-Phenylacetaldehyde oxime <-> H2O + Benzyl cyanide in the cytosol. (Z)-phenylacetaldehyde-oxime hydro-lyase (EC 4.99.1.7), encoded by 1590_._615_._peg_._1664.
Subsystem: Cyanoamino acid metabolism

- Isopentenyldiphosphate + Geranylgeranyl diphosphate -> PPi + H+ + pendp in the cytosol. geranylgeranyl-diphosphate:isopentenyl-diphosphate transtransferase (EC 2.5.1.81), encoded by 1590_._615_._peg_._884 or 1590_._615_._peg_._885.
Subsystem: ophiobolin F biosynthesis

- H2O + Palmitoyl-CoA <-> CoA + H+ + Palmitate in the cytosol. Palmitoyl-CoA hydrolase (EC 3.1.2.2, 3.1.2.22), encoded by 1590_._615_._peg_._1926.
Subsystem: Fatty acid elongation

- NADH + H+ + Chloral hydrate <-> H2O + NAD + Trichloroethanol in the cytosol. Trichloroethanol:NAD+ oxidoreductase (EC 1.1.1.1), encoded by 1590_._615_._peg_._1281 or 1590_._615_._peg_._1592 or 1590_._615_._peg_._1932 or 1590_._615_._peg_._2099 or 1590_._615_._peg_._374.
Subsystem: Metabolism of xenobiotics by cytochrome P450

- CMP-N-acetylneuraminate + GM3 <-> CMP + H+ + GD3 in the cytosol. CMP-N-acetylneuraminate:alpha-N-acetylneuraminyl-2,3-beta-D-galactoside alpha-2,8-N-acetylneuraminyltransferase (EC 2.4.99.8), encoded by 1590_._615_._peg_._430.
- H2O + GM1 <-> Galactose + GM2 in the cytosol. D-Galactosyl-N-acetyl-D-galactosaminyl-(N-acetylneuraminyl)-D- galactosyl-D-glucosylceramide galactohydrolase (EC 3.2.1.23), encoded by 1590_._615_._peg_._2555.
Subsystem: Glycosphingolipid biosynthesis - ganglio series

- H+ + 4-Carboxymuconolactone -> CO2 + 3-oxoadipate-enol-lactone in the cytosol. 4-Carboxymuconolactone carboxy-lyase (EC 4.1.1.44), encoded by 1590_._615_._peg_._2118.
- H2O + NADP + CO2 + Quinol -> NADPH + O2 + 2 H+ + 4-Hydroxybenzoate in the cytosol. 4-hydroxybenzoate,NADPH:oxygen oxidoreductase (1-hydroxylating, decarboxylating) (EC 1.14.13.64), no gene assigned.
Subsystem: Benzoate degradation

- Homocysteine + S-Methyl-L-methionine <-> 2 L-Methionine + H+ in the cytosol. S-methylmethionine homocysteine transmethylase (EC 2.1.1.10), encoded by 1590_._615_._peg_._1714.
Subsystem: L-methionine salvage from L-homocysteine

- ATP + DMAPP <-> PPi + H+ + Isopentenyl-ATP in the cytosol. 2-Isopentenyl-diphosphate:ATP delta2-isopentenyltransferase (EC 2.5.1.-, 2.5.1.112), encoded by 1590_._615_._peg_._3302.
- ADP + DMAPP <-> PPi + H+ + Isopentenyl-ADP in the cytosol. 2-Isopentenyl-diphosphate:ADP delta2-isopentenyltransferase (EC 2.5.1.-, 2.5.1.112), encoded by 1590_._615_._peg_._3302.
Subsystem: Zeatin biosynthesis

- NADPH + H+ + N2-Acetyl-L-aminoadipyl-delta-phosphate -> NADP + Phosphate + N2-Acetyl-L-aminoadipate semialdehyde in the cytosol. rxn04658 (EC 1.2.1.-), encoded by 1590_._615_._peg_._1150.
Subsystem: L-lysine biosynthesis V

- Farnesyldiphosphate <-> PPi + H+ + alpha-Farnesene in the cytosol. (2E,6E)-farnesyl-diphosphate lyase [(3E,6E)-alpha-farnesene-forming] (EC 4.2.3.46), encoded by 1590_._615_._peg_._39.
Subsystem: Sesquiterpenoid and triterpenoid biosynthesis

- PRPP + 5-FU <-> PPi + 5-Fluorouridine monophosphate in the cytosol. 5-fluorouridine monophosphate:diphosphate phospho-alpha-D-ribosyl-transferase (EC 2.4.2.10), encoded by 1590_._615_._peg_._2968 or 1590_._615_._peg_._2969.
- H2O + H+ + 5'-Deoxy-5-fluorocytidine <-> NH3 + Doxifluridine in the cytosol. 5'-deoxy-5-fluorocytidine aminohydrolase (EC 3.5.4.5), encoded by 1590_._615_._peg_._433.
Subsystem: Drug metabolism - other enzymes

- H2O + Acrylamide -> NH3 + Acrylate in the cytosol. AMID5 (EC 3.5.1.4), encoded by 1590_._615_._peg_._959.
Subsystem: Styrene degradation

- CO2 + 2-Oxobutyrate <-> H+ + Methyloxaloacetate in the cytosol. methyloxaloacetate carboxy-lyase (2-oxobutanoate-forming) (EC 4.1.1.3), encoded by 1590_._615_._peg_._308.
Subsystem: C5-Branched dibasic acid metabolism

- O2 + 2 p-hydroxyphenylpyruvate <-> 2 CO2 + 2 4-Hydroxyphenylacetate in the cytosol. 4-Hydroxyphenylpyruvate:oxygen oxidoreductase (decarboxylating) (EC 1.2.3.13), encoded by 1590_._615_._peg_._2657 or 1590_._615_._peg_._2659 or 1590_._615_._peg_._2893 or 1590_._615_._peg_._3064 or 1590_._615_._peg_._3066.
- NAD + 3,4-Dihydroxyphenylethyleneglycol <-> NADH + H+ + 3,4-Dihydroxymandelaldehyde in the cytosol. 3,4-Dihydroxyphenylethyleneglycol:NAD+ oxidoreductase (EC 1.1.1.1), encoded by 1590_._615_._peg_._1281 or 1590_._615_._peg_._1592 or 1590_._615_._peg_._1932 or 1590_._615_._peg_._2099 or 1590_._615_._peg_._374.
Subsystem: Tyrosine metabolism

- ATP + Sedoheptulose7-phosphate <-> ADP + H+ + Sedoheptulose 1,7-bisphosphate in the cytosol. ATP:Sedoheptulose 7-phosphate 1-phosphotransferase (EC 2.7.1.11), encoded by 1590_._615_._peg_._160 or (1590_._615_._peg_._1721 or 1590_._615_._peg_._642).
Subsystem: sedoheptulose bisphosphate bypass

- NADP + D-glucose-6-phosphate <-> NADPH + H+ + 6-phospho-D-glucono-1-5-lactone in the cytosol. D-glucose-6-phosphate:NADP+ 1-oxidoreductase (EC 1.1.1.363, 1.1.1.49), encoded by 1590_._615_._peg_._2932.
Subsystem: pentose phosphate pathway (oxidative branch) I

- D-Arabinonate <-> H2O + 2-Dehydro-3-deoxy-D-xylonate in the cytosol. D-Arabinonate hydro-lyase (EC 4.2.1.5), encoded by 1590_._615_._peg_._1448.
Subsystem: superpathway of pentose and pentitol degradation

- NAD + CoA + 4MOP -> NADH + CO2 + Isovaleryl-CoA in the cytosol. 4-methyl-2-oxopentanoate:NAD+ oxidoreductase (CoA-mehtylpropanoylating) (EC 1.2.1.25), no gene assigned.
Subsystem: L-leucine degradation I

- NADP + 2 PPi + H+ + Supraene -> NADPH + 2 Farnesyldiphosphate in the cytosol. Squalene synthase (EC 2.5.1.21), no gene assigned.
Subsystem: superpathway of ergosterol biosynthesis I

- NAD + CoA + 3MOP -> NADH + CO2 + 2-Methylbutyryl-CoA in the cytosol. (S)-3-methyl-2-oxopentanoate:NAD+ 2-oxidoreductase (CoA-methylbutanoylating) (EC 1.2.1.-, 1.2.1.25), no gene assigned.
Subsystem: L-isoleucine degradation I

- UDP-N-acetylglucosamine + Undecaprenylphosphate -> UMP + Undecaprenyl diphospho N-acetyl-glucosamine in the cytosol. UDP-N-acetyl-D-glucosamine:undecaprenyl-phosphate N-acetyl-D-glucosamine phosphotransferase (EC 2.7.8.33), no gene assigned.
Subsystem: enterobacterial common antigen biosynthesis